AGORA2 Escherichia coli 180200: Lipopolysaccharide biosynthesis
Organism: Escherichia coli 180200
30 reactions and 28 genes.

- D-Arabinose 5-phosphate + Water + Phosphoenolpyruvate ⇌ 3-Deoxy-D-manno-octulosonate 8-phosphate + hydrogenphosphate in the cytosol. 3-deoxy-D-manno-octulosonic-acid 8-phosphate synthease, reversible (EC 2.5.1.55), encoded by EC180200_RS08590.
- Water + 3-Deoxy-D-manno-octulosonate 8-phosphate → 3-Deoxy-D-manno-2-octulosonate + hydrogenphosphate in the cytosol. 3-deoxy-manno-octulosonate-8-phosphatase (EC 3.1.3.45), encoded by EC180200_RS19275.
- CTP + 3-Deoxy-D-manno-2-octulosonate → CMP-3-deoxy-D-manno-octulosonate + Diphosphate in the cytosol. 3-deoxy-manno-octulosonate cytidylyltransferase (EC 2.7.7.38), encoded by (EC180200_RS06895 or WP_000011596.1) or (WP_000922446.1 or EC180200_RS09500 or EC180200_RS02775).
- CMP-3-deoxy-D-manno-octulosonate + KDO-lipid IV(A) ⇌ CMP + proton + KDO(2)-lipid IV(A) in the cytosol. 3-deoxy-D-manno-octulosonic acid transferase (EC 2.4.99.13), no gene assigned.
- Dodecanoyl-ACP (n-C12:0ACP) + KDO(2)-lipid IV(A) → acyl carrier protein + KDO(2)-lipid IV(A) with laurate in the cytosol. Endotoxin Synthesis (lauroyl transferase) (EC 2.3.1.-), encoded by EC180200_RS07640 or WP_001387722.1 or EC180200_RS14580 or EC180200_RS11950.
- KDO(2)-lipid IV(A) with laurate + Myristoyl-ACP (n-C14:0ACP) → acyl carrier protein + KDO(2)-lipid (A) in the cytosol. Endotoxin Synthesis (myristoyl transferase) (EC 2.3.1.-), no gene assigned.
- ADP-L-glycero-D-manno-heptose + KDO(2)-lipid (A) → ADP + proton + heptosyl-kdo2-lipidA in the cytosol. heptosyltransferase I (LPS core synthesis) (EC 2.4.1.-), encoded by EC180200_RS21450.
- ADP-L-glycero-D-manno-heptose + heptosyl-kdo2-lipidA → ADP + proton + heptosyl-heptosyl-kdo2-lipidA in the cytosol. heptosyltransferase II (LPS core synthesis) (EC 2.4.1.-), encoded by EC180200_RS21445.
- ATP + heptosyl-heptosyl-kdo2-lipidA → ADP + proton + phospho-heptosyl-heptosyl-kdo2-lipidA in the cytosol. LPS heptose kinase I (LPS core synthesis) (EC 2.7.1.166), encoded by EC180200_RS21495.
- ADP-L-glycero-D-manno-heptose + phospho-heptosyl-heptosyl-kdo2-lipidA → ADP + proton + heptosyl-phospho-heptosyl-heptosyl-kdo2-lipidA in the cytosol. heptosyltransferase III (LPS core synthesis) (EC 2.4.1.-), encoded by EC180200_RS21505.
- ATP + heptosyl-phospho-heptosyl-heptosyl-kdo2-lipidA → ADP + proton + phospho-heptosyl-phospho-heptosyl-heptosyl-kdo2-lipidA in the cytosol. LPS heptose kinase II (LPS core synthesis) (EC 2.7.1.167), encoded by EC180200_RS21480.
- CMP-3-deoxy-D-manno-octulosonate + phospho-heptosyl-phospho-heptosyl-heptosyl-kdo2-lipidA → CMP + proton + kdo-phospho-heptosyl-phospho-heptosyl-heptosyl-kdo2-lipidA in the cytosol. 3-deoxy-D-manno-octulosonic acid transferase III (LPS core biosynthesis) (EC 2.4.99.12), no gene assigned.
- dTDP-L-rhamnose + kdo-phospho-heptosyl-phospho-heptosyl-heptosyl-kdo2-lipidA → dTDP + proton + inner core oligosaccharide lipid A (E coli) in the cytosol. rhamnosyltransferase I (LPS core biosynthesis) (EC 2.4.1.-), no gene assigned.
- inner core oligosaccharide lipid A (E coli) + UDPglucose → glucosyl-inner core oligosaccharide lipid A + proton + UDP in the cytosol. glucosyltransferase I (LPS core synthesis) (EC 2.4.1.-), encoded by EC180200_RS21500.
- glucosyl-inner core oligosaccharide lipid A + UDPglucose → galactosyl-glucosyl-inner core oligosaccharide lipid A + proton + UDP in the cytosol. galactosyltransferase I (LPS core synthesis) (EC 2.4.1.-), no gene assigned.
- galactosyl-glucosyl-inner core oligosaccharide lipid A + UDPglucose → glucosyl-galactosyl-glucosyl-inner core oligosaccharide lipid A + proton + UDP in the cytosol. glucosyltransferase II (LPS core synthesis) (EC 2.4.1.-), no gene assigned.
- glucosyl-galactosyl-glucosyl-inner core oligosaccharide lipid A + UDPglucose → glucosyl-glucosyl-galactosyl-glucosyl-inner core oligosaccharide lipid A + proton + UDP in the cytosol. glucosyltransferase III (LPS core synthesis) (EC 2.4.1.-), no gene assigned.
- ADP-L-glycero-D-manno-heptose + glucosyl-glucosyl-galactosyl-glucosyl-inner core oligosaccharide lipid A → ADP + core oligosaccharide lipid A + proton in the cytosol. heptosyltransferase IV (LPS core synthesis) (EC 2.4.1.56), no gene assigned.
- CMP-3-deoxy-D-manno-octulosonate + 2,3,23-Tetrakis(beta-hydroxymyristoyl)-D-glucosaminyl-1,6-beta-D-glucosamine 1,4-bisphosphate → CMP + proton + KDO-lipid IV(A) in the cytosol. 3-deoxy-D-manno-octulosonic acid transferase (EC 2.4.99.12), no gene assigned.
- Sedoheptulose 7-phosphate ⇌ D-Glycero-D-manno-heptose 7-phosphate in the cytosol. sedoheptulose 7-phosphate isomerase (reversible) (EC 5.3.1.-), no gene assigned.
- ATP + D-Glycero-D-manno-heptose 7-phosphate → ADP + D-Glycero-D-manno-heptose 1,7-bisphosphate + proton in the cytosol. D-glycero-D-manno-heptose 7-phosphate kinase (EC 2.7.1.167, 2.7.7.70), no gene assigned.
- D-Glycero-D-manno-heptose 1,7-bisphosphate + Water → D-Glycero-D-manno-heptose 1-phosphate + hydrogenphosphate in the cytosol. D-glycero-D-manno-heptose 1,7-bisphosphate phosphatase (EC 3.1.3.82, 3.1.3.83), encoded by EC180200_RS02910 or WP_001388000.1.
- ATP + D-Glycero-D-manno-heptose 1-phosphate + proton → ADP-D-glycero-D-manno-heptose + Diphosphate in the cytosol. D-glycero-D-manno-hepose 1-phosphate adenyltransferase (EC 2.7.1.167, 2.7.7.70), no gene assigned.
- ADP-D-glycero-D-manno-heptose → ADP-L-glycero-D-manno-heptose in the cytosol. ADP-D-glycero-D-manno-heptose epimerase (EC 5.1.3.20), encoded by EC180200_RS21440.
- dTDP-4-dehydro-6-deoxy-L-mannose(2-) + proton + Nicotinamide adenine dinucleotide phosphate - reduced ⇌ dTDP-L-rhamnose + Nicotinamide adenine dinucleotide phosphate in the cytosol. dTDP-4-dehydrorhamnose reductase, reversible (EC 1.1.1.133), no gene assigned.
- Water + UDP-3-O-(3-hydroxytetradecanoyl)-N-acetylglucosamine → Acetate + UDP-3-O-(3-hydroxytetradecanoyl)-D-glucosamine in the cytosol. UDP-3-O-acetylglucosamine deacetylase (EC 3.5.1.108), encoded by WP_000595482.1 or EC180200_RS02380.
- (R)-3-Hydroxytetradecanoyl-[acyl-carrier protein] + UDP-3-O-(3-hydroxytetradecanoyl)-D-glucosamine → acyl carrier protein + proton + UDP-2,3-bis(3-hydroxytetradecanoyl)glucosamine in the cytosol. UDP-3-O-(3-hydroxymyristoyl)glucosamine acyltransferase (EC 2.3.1.191), encoded by EC180200_RS02795.
- 2,3-Bis(3-hydroxytetradecanoyl)-beta-D-glucosaminyl 1-phosphate + UDP-2,3-bis(3-hydroxytetradecanoyl)glucosamine → proton + Lipid A Disaccharide + UDP in the cytosol. Lipid A disaccaride synthase (EC 2.4.1.182), encoded by WP_001389284.1 or EC180200_RS02810.
- ATP + Lipid A Disaccharide → ADP + proton + 2,3,23-Tetrakis(beta-hydroxymyristoyl)-D-glucosaminyl-1,6-beta-D-glucosamine 1,4-bisphosphate in the cytosol. Tetraacyldisaccharide 4kinase (EC 2.7.1.130), encoded by WP_000570540.1 or EC180200_RS06880.
- Water + UDP-2,3-bis(3-hydroxytetradecanoyl)glucosamine → 2 proton + 2,3-Bis(3-hydroxytetradecanoyl)-beta-D-glucosaminyl 1-phosphate + UMP in the cytosol. UDP-sugar hydrolase (EC 3.6.1.45), encoded by EC180200_RS04495.